Organism: Edwardsiella tarda FL6-60
Category: Metabolite Pathway / Metabolic
Propagated by homology from SMP0001017

## Summary
Phospholipids are membrane components in E. coli. The major phospholipids of E. coli are phosphatidylethanolamine, phosphatidylglycerol, and cardiolipin. All phospholipids contain sn-glycerol-3-phosphate esterified with fatty acids at the sn-1 and sn-2 positions. The reaction starts from a glycerone phosphate (dihydroxyacetone phosphate) produced in glycolysis. The glycerone phosphate is transformed into an sn-glycerol 3-phosphate (glycerol 3 phosphate) by NADPH-driven glycerol-3-phosphate dehydrogenase. sn-Glycerol 3-phosphate is transformed to a 1-acyl-sn-glycerol 3-phosphate (lysophosphatidic acid). This can be achieved by an sn-glycerol-3-phosphate acyltransferase that interacts either with a long-chain acyl-CoA or with an acyl-[acp]. The 1-acyl-sn-glycerol 3-phosphate is transformed into a 1,2-diacyl-sn-glycerol 3-phosphate (phosphatidic acid) through a 1-acylglycerol-3-phosphate O-acyltransferase. This compound is then converted into a CPD-diacylglycerol through a CTP phosphatidate cytididyltransferase. CPD-diacylglycerol can be transformed either into an L-1-phosphatidylserine or an L-1-phosphatidylglycerol-phosphate through a phosphatidylserine synthase or a phosphatidylglycerophosphate synthase, respectively. The L-1-phosphatidylserine transforms into L-1-phosphatidylethanolamine through a phosphatidylserine decarboxylase. On the other hand, L-1-phosphatidylglycerol-phosphate gets transformed into an L-1-phosphatidyl-glycerol through a phosphatidylglycerophosphatase. These 2 products combine to produce a cardiolipin and an ethanolamine. The L-1 phosphatidyl-glycerol can also interact with cardiolipin synthase resulting in a glycerol and a cardiolipin.

Pathway: Phospholipid Biosynthesis (SMP0453975)